Cardiolipin Biosynthesis CL(22:5(7Z,10Z,13Z,16Z,19Z)/20:2(11Z,14Z)/18:1(9Z)/22:6(4Z,7Z,10Z,13Z,16Z,19Z)) (SMP0247618)

Organism: Homo sapiens
Category: Metabolite Pathway / Metabolic

Reactions among these elements
1. Dihydroxyacetone phosphate + NADH => Glycerol 3-phosphate + NAD; enzyme: Glycerol-3-phosphate dehydrogenase [NAD(+)], cytoplasmic (GPD1)
2. Clupanodonoyl-CoA + Glycerol 3-phosphate => Coenzyme A + LysoPA(22:5(7Z,10Z,13Z,16Z,19Z)/0:0); enzyme: Glycerol-3-phosphate acyltransferase (GPAM)

Proteins
Glycerol-3-phosphate dehydrogenase [NAD(+)], cytoplasmic (GPD1, P21695); 1-Acyl-sn-glycerol-3-phosphate acyltransferase epsilon (AGPAT5, Q9NUQ2); Phosphatidate cytidylyltransferase 2 (CDS2, O95674); CDP-diacylglycerol--glycerol-3-phosphate 3-phosphatidyltransferase, mitochondrial (PGS1, Q32NB8); Phosphatidylglycerophosphatase and protein-tyrosine phosphatase 1 (PTPMT1, Q8WUK0); Cardiolipin synthase (CRLS1, Q9UJA2); Glycerol-3-phosphate acyltransferase

Genes in the diagram
GPAM

Metabolites
CDP-DG(18:1(9Z)/22:6(4Z,7Z,10Z,13Z,16Z,19Z)); Clupanodonoyl-CoA; Coenzyme A; Cytidine monophosphate; Cytidine triphosphate; Dihydroxyacetone phosphate; Eicosadienoyl-CoA; Glycerol 3-phosphate; Hydrogen Ion; LysoPA(22:5(7Z,10Z,13Z,16Z,19Z)/0:0); NAD; NADH; PA(22:5(7Z,10Z,13Z,16Z,19Z)/20:2(11Z,14Z)); PG(16:0/16:0); Phosphate; Pyrophosphate; Water

Summary
Cardiolipin (CL) is an important component of the inner mitochondrial membrane where it constitutes about 20% of the total lipid composition. It is essential for the optimal function of numerous enzymes that are involved in mitochondrial energy metabolism (Wikipedia). Cardiolipin biosynthesis occurs mainly in the mitochondria, but there also exists an alternative synthesis route for CDP-diacylglycerol that takes place in the endoplasmic reticulum. This second route may supplement this pathway. All membrane-localized enzymes are coloured dark green in the image. First, dihydroxyacetone phosphate (or glycerone phosphate) from glycolysis is used by the cytosolic enzyme glycerol-3-phosphate dehydrogenase [NAD(+)] to synthesize sn-glycerol 3-phosphate. Second, the mitochondrial outer membrane enzyme glycerol-3-phosphate acyltransferase esterifies an acyl-group to the sn-1 position of sn-glycerol 3-phosphate to form 1-acyl-sn-glycerol 3-phosphate (lysophosphatidic acid or LPA). Third, the enzyme 1-acyl-sn-glycerol-3-phosphate acyltransferase converts LPA into phosphatidic acid (PA or 1,2-diacyl-sn-glycerol 3-phosphate) by esterifying an acyl-group to the sn-2 position of the glycerol backbone. PA is then transferred to the inner mitochondrial membrane to continue cardiolipin synthesis. Fourth, magnesium-dependent phosphatidate cytidylyltransferase catalyzes the conversion of PA into CDP-diacylglycerol. Fifth, CDP-diacylglycerol--glycerol-3-phosphate 3-phosphatidyltransferase synthesizes phosphatidylglycerophosphate (PGP). Sixth, phosphatidylglycerophosphatase and protein-tyrosine phosphatase dephosphorylates PGP to form phosphatidylglycerol (PG). Last, cardiolipin synthase catalyzes the synthesis of cardiolipin by transferring a phosphatidyl group from a second CDP-diacylglycerol to PG. It requires a divalent metal cation cofactor.

References
PMID 16678169, PMID 21173190, PMID 22409430, PMID 16460752, PMID 24549054, PMID 7772607, PMID 14702039, PMID 17974005